Oxidative Phosphorylation in an organism or community that the file does not name
Subsystem of iEcHS_1320 (pascalaldo/bigg_models_data), a genome-scale metabolic model of an organism or community that the file does not name. It holds 49 reactions and 89 genes.

1. ATP synthase (four protons for one ATP) (periplasm) (ATPS4rpp), EC 3.6.3.14
   ADP [cytosol] + Phosphate [cytosol] + 4 H+ [periplasm] ⇌ H2O [cytosol] + ATP [cytosol] + 3 H+ [cytosol]
   Genes: ((EcHS_A3952 and EcHS_A3953 and EcHS_A3954) and (EcHS_A3947 and EcHS_A3948 and EcHS_A3949 and EcHS_A3950 and EcHS_A3951) and EcHS_A3955) or ((EcHS_A3952 and EcHS_A3953 and EcHS_A3954) and (EcHS_A3947 and EcHS_A3948 and EcHS_A3949 and EcHS_A3950 and EcHS_A3951))

2. gamma-butyrobetainyl-CoA: carnitine CoA transferase (CRNBTCT), EC 2.8.3.21
   gamma-butyrobetainyl-CoA + L-Carnitine ⇌ gamma-butyrobetaine + L-Carnitinyl-CoA  (cytosol)
   Genes: EcHS_A0042

3. carnitine-CoA racemase (CRNCAR), EC 5.1.1
   L-Carnitinyl-CoA ⇌ D-carnitinyl-CoA  (cytosol)
   Genes: EcHS_A0040

4. crotonobetainyl-CoA: carnitine CoA transferase (CRNCBCT), EC 2.8.3.21
   L-Carnitine + crotonobetainyl-CoA ⇌ crotonobetaine + L-Carnitinyl-CoA  (cytosol)
   Genes: EcHS_A0042

5. Carnityl-CoA dehydratse (CRNCDH), EC 4.2.1.149
   L-Carnitinyl-CoA ⇌ H2O + crotonobetainyl-CoA  (cytosol)
   Genes: EcHS_A0040

6. Crotonobetaine-CoA Ligase (CTBTCAL2)
   crotonobetaine + CoA + ATP → ADP + Phosphate + crotonobetainyl-CoA  (cytosol)
   Genes: EcHS_A0041

7. Carnitine-CoA Ligase (CRNCAL2)
   ATP + L-Carnitine + CoA → Phosphate + ADP + L-Carnitinyl-CoA  (cytosol)
   Genes: EcHS_A0041

8. D-Carnitine-CoA Ligase (CRNDCAL2)
   D-Carnitine + ATP + CoA → D-carnitinyl-CoA + Phosphate + ADP  (cytosol)
   Genes: EcHS_A0041

9. cytochrome oxidase bd (ubiquinol-8: 2 protons) (periplasm) (CYTBDpp)
   Ubiquinol-8 [cytosol] + 0.5 O2 [cytosol] + 2 H+ [cytosol] → H2O [cytosol] + Ubiquinone-8 [cytosol] + 2 H+ [periplasm]
   Genes: EcHS_A1086 and EcHS_A1087

10. cytochrome oxidase bo3 (ubiquinol-8: 4 protons) (periplasm) (CYTBO3_4pp)
   0.5 O2 [cytosol] + Ubiquinol-8 [cytosol] + 4 H+ [cytosol] → H2O [cytosol] + Ubiquinone-8 [cytosol] + 4 H+ [periplasm]
   Genes: EcHS_A0504 and EcHS_A0505 and EcHS_A0506 and EcHS_A0507

11. formate dehydrogenase (quinone-8) (periplasm) (FDH4pp)
   Ubiquinone-8 [cytosol] + 2 H+ [cytosol] + Formate [periplasm] → CO2 [periplasm] + Ubiquinol-8 [cytosol] + H+ [periplasm]
   Genes: (EcHS_A4120 and EcHS_A4121 and EcHS_A1557) or (EcHS_A1557 and EcHS_A1558 and EcHS_A1559)

12. glycerol-3-phosphate dehydrogenase (ubiquinone-8) (G3PD5)
   Ubiquinone-8 + Glycerol 3-phosphate → Dihydroxyacetone phosphate + Ubiquinol-8  (cytosol)
   Genes: (EcHS_A2382 and EcHS_A2383 and EcHS_A2384) or EcHS_A3623

13. Glucose dehydrogenase (ubiquinone-8 as acceptor) (periplasm) (GLCDpp)
   D-Glucose [periplasm] + Ubiquinone-8 [cytosol] + H2O [periplasm] → D-Gluconate [periplasm] + Ubiquinol-8 [cytosol] + H+ [periplasm]
   Genes: EcHS_A0128 or yliI

14. hydrogenase (ubiquinone-8: 2 protons) (periplasm) (HYD1pp)
   H2 [cytosol] + Ubiquinone-8 [cytosol] + 2 H+ [cytosol] → Ubiquinol-8 [cytosol] + 2 H+ [periplasm]
   Genes: (EcHS_A1080 and EcHS_A1081 and EcHS_A1082) or (EcHS_A3174 and EcHS_A3175 and EcHS_A3176 and EcHS_A3177) or (EcHS_A2855 and EcHS_A2856 and EcHS_A2621 and EcHS_A2858 and EcHS_A2859 and EcHS_A2860)

15. L-Lactate dehydrogenase (ubiquinone) (L-LACD2)
   Ubiquinone-8 + L-Lactate → Pyruvate + Ubiquinol-8  (cytosol)
   Genes: EcHS_A3817 or (EcHS_A0359 and EcHS_A0360 and EcHS_A0361)

16. pyruvate oxidase (POX)
   Pyruvate + Ubiquinone-8 + H2O → CO2 + Acetate + Ubiquinol-8  (cytosol)
   Genes: EcHS_A0975

17. D-lactate dehydrogenase (LDH_D2)
   D-Lactate + Ubiquinone-8 → Pyruvate + Ubiquinol-8  (cytosol)
   Genes: EcHS_A2268

18. NADH dehydrogenase (ubiquinone-8 & 3 protons) (periplasm) (NADH16pp), EC 1.6.5.3
   NADH [cytosol] + Ubiquinone-8 [cytosol] + 4 H+ [cytosol] → NAD+ [cytosol] + Ubiquinol-8 [cytosol] + 3 H+ [periplasm]
   Genes: EcHS_A2425 and EcHS_A2426 and EcHS_A2427 and EcHS_A2428 and EcHS_A2429 and EcHS_A2430 and EcHS_A2431 and EcHS_A2432 and EcHS_A2433 and EcHS_A2434 and EcHS_A2435 and EcHS_A2436 and EcHS_A2437

19. NADH dehydrogenase (ubiquinone-8 ) (NADH5)
   NADH + Ubiquinone-8 + H+ → NAD+ + Ubiquinol-8  (cytosol)
   Genes: EcHS_A1232

20. NADPH Quinone Reductase (Ubiquinone-8) (NADPHQR2)
   NADPH + Ubiquinone-8 + H+ → NADP+ + Ubiquinol-8  (cytosol)
   Genes: EcHS_A3206

21. NAD transhydrogenase (NADTRHD), EC 1.6.1.1, 1.6.1.2, 1.6.1.3
   NAD+ + NADPH → NADH + NADP+  (cytosol)
   Genes: EcHS_A4196 or (EcHS_A1676 and EcHS_A1677)

22. Nitrate reductase (Ubiquinol-8) (periplasm) (NO3R1pp)
   Ubiquinol-8 [cytosol] + 2 H+ [cytosol] + Nitrate [cytosol] → Nitrite [cytosol] + Ubiquinone-8 [cytosol] + H2O [cytosol] + 2 H+ [periplasm]
   Genes: (EcHS_A1549 and EcHS_A1550 and EcHS_A1335 and EcHS_A1334) or (EcHS_A1334 and EcHS_A1335 and EcHS_A1336 and EcHS_A1337)

23. nitrite Reductase (NADH) (NTRIR2x), EC 1.7.1.15, 1.7.1.4
   3 NADH + Nitrite + 5 H+ → 3 NAD+ + 2 H2O + Ammonium  (cytosol)
   Genes: EcHS_A3561 and EcHS_A3562

24. polyphosphate kinase (PPK2r)
   ATP + Diphosphate ⇌ ADP + Inorganic triphosphate  (cytosol)
   Genes: EcHS_A2636

25. polyphosphate kinase (PPKr)
   ATP + Phosphate ⇌ ADP + Diphosphate  (cytosol)
   Genes: EcHS_A2636

26. quinol monooxygenase (Ubiquinol-8) (QMO2)
   Ubiquinol-8 + 2 O2 → 2 Superoxide anion + Ubiquinone-8 + 2 H+  (cytosol)
   Genes: EcHS_A3207

27. succinate dehydrogenase (irreversible) (SUCDi)
   Succinate + Ubiquinone-8 → Fumarate + Ubiquinol-8  (cytosol)
   Genes: EcHS_A0769 and EcHS_A0770 and EcHS_A0771 and EcHS_A0772

28. NAD(P) transhydrogenase (periplasm) (THD2pp), EC 1.6.1.1
   NADH [cytosol] + NADP+ [cytosol] + 2 H+ [periplasm] → NADPH [cytosol] + NAD+ [cytosol] + 2 H+ [cytosol]
   Genes: EcHS_A1676 and EcHS_A1677

29. thioredoxin reductase (NADPH) (TRDR), EC 1.6.4.5, 1.8.1.9
   NADPH + Oxidized thioredoxin + H+ → Reduced thioredoxin + NADP+  (cytosol)
   Genes: (EcHS_A3997 and EcHS_A0992) or (EcHS_A0992 and EcHS_A2739)

30. cytochrome oxidase bd (menaquinol-8: 2 protons) (periplasm) (CYTBD2pp)
   Menaquinol 8 [cytosol] + 0.5 O2 [cytosol] + 2 H+ [cytosol] → Menaquinone 8 [cytosol] + H2O [cytosol] + 2 H+ [periplasm]
   Genes: EcHS_A1086 and EcHS_A1087

31. Formate Dehydrogenase (menaquinone-8) (periplasm) (FDH5pp)
   Menaquinone 8 [cytosol] + Formate [periplasm] + 2 H+ [cytosol] → CO2 [periplasm] + Menaquinol 8 [cytosol] + H+ [periplasm]
   Genes: (EcHS_A1557 and EcHS_A1558 and EcHS_A1559) or (EcHS_A4120 and EcHS_A4121 and EcHS_A1557)

32. Dimethyl sulfoxide reductase (Menaquinol 8) (DMSOR1)
   Dimethyl sulfoxide + Menaquinol 8 → Menaquinone 8 + H2O + Dimethyl sulfide  (cytosol)
   Genes: EcHS_A1660 and EcHS_A1661 and EcHS_A1662 and EcHS_A1663

33. glycerol-3-phosphate dehydrogenase (menaquinone-8) (G3PD6)
   Menaquinone 8 + Glycerol 3-phosphate → Dihydroxyacetone phosphate + Menaquinol 8  (cytosol)
   Genes: EcHS_A2382 and EcHS_A2383 and EcHS_A2384

34. Nitrate reductase (Menaquinol-8) (periplasm) (NO3R2pp)
   Nitrate [cytosol] + Menaquinol 8 [cytosol] + 2 H+ [cytosol] → Menaquinone 8 [cytosol] + Nitrite [cytosol] + H2O [cytosol] + 2 H+ [periplasm]
   Genes: (EcHS_A1549 and EcHS_A1550 and EcHS_A1335 and EcHS_A1334) or (EcHS_A1334 and EcHS_A1335 and EcHS_A1336 and EcHS_A1337)

35. Hydrogenase (menaquinone8: 2 protons) (periplasm) (HYD2pp)
   Menaquinone 8 [cytosol] + H2 [cytosol] + 2 H+ [cytosol] → Menaquinol 8 [cytosol] + 2 H+ [periplasm]
   Genes: (EcHS_A1080 and EcHS_A1081 and EcHS_A1082) or (EcHS_A3174 and EcHS_A3175 and EcHS_A3176 and EcHS_A3177)

36. quinol monooxygenase (menaquinol 8) (QMO3)
   Menaquinol 8 + 2 O2 → Menaquinone 8 + 2 Superoxide anion + 2 H+  (cytosol)
   Genes: EcHS_A3207

37. L-Lactate dehydrogenase (menaquinone) (L-LACD3)
   Menaquinone 8 + L-Lactate → Pyruvate + Menaquinol 8  (cytosol)
   Genes: EcHS_A3817 or (EcHS_A0359 and EcHS_A0360 and EcHS_A0361)

38. Trimethylamine N-oxide reductase (menaquinol 8) (TMAOR1)
   Trimethylamine N-oxide + Menaquinol 8 + H+ → Menaquinone 8 + H2O + trimethylamine  (cytosol)
   Genes: EcHS_A1660 and EcHS_A1661 and EcHS_A1662 and EcHS_A1663

39. NADH dehydrogenase (menaquinone-8 & 0 protons) (NADH10)
   Menaquinone 8 + NADH + H+ → NAD+ + Menaquinol 8  (cytosol)
   Genes: EcHS_A1232

40. Trimethylamine N-oxide reductase (menaquinol 8) (periplasm) (TMAOR1pp)
   Trimethylamine N-oxide [periplasm] + H+ [periplasm] + Menaquinol 8 [cytosol] → Menaquinone 8 [cytosol] + trimethylamine [periplasm] + H2O [periplasm]
   Genes: EcHS_A1107 and EcHS_A1108

41. NADH dehydrogenase (menaquinone-8 & 3 protons) (periplasm) (NADH17pp), EC 1.6.5.3
   NADH [cytosol] + Menaquinone 8 [cytosol] + 4 H+ [cytosol] → Menaquinol 8 [cytosol] + NAD+ [cytosol] + 3 H+ [periplasm]
   Genes: EcHS_A2425 and EcHS_A2426 and EcHS_A2427 and EcHS_A2428 and EcHS_A2429 and EcHS_A2430 and EcHS_A2431 and EcHS_A2432 and EcHS_A2433 and EcHS_A2434 and EcHS_A2435 and EcHS_A2436 and EcHS_A2437

42. Dimethyl sulfoxide reductase (Menaquinol 8) (periplasm) (DMSOR1pp)
   Menaquinol 8 [cytosol] + Dimethyl sulfoxide [periplasm] → Menaquinone 8 [cytosol] + Dimethyl sulfide [periplasm] + H2O [periplasm]

43. NADPH Quinone Reductase (Menaquinone-8) (NADPHQR3)
   Menaquinone 8 + NADPH + H+ → NADP+ + Menaquinol 8  (cytosol)
   Genes: EcHS_A3206

44. glycerol-3-phosphate dehydrogenase (demethylmenaquinone-8) (G3PD7), EC 1.1.99.5
   Glycerol 3-phosphate + 2-Demethylmenaquinone 8 → 2-Demethylmenaquinol 8 + Dihydroxyacetone phosphate  (cytosol)
   Genes: EcHS_A2382 and EcHS_A2383 and EcHS_A2384

45. Trimethylamine N-oxide reductase (demethylmenaquinol 8) (periplasm) (TMAOR2pp)
   2-Demethylmenaquinol 8 [cytosol] + Trimethylamine N-oxide [periplasm] + H+ [periplasm] → trimethylamine [periplasm] + 2-Demethylmenaquinone 8 [cytosol] + H2O [periplasm]
   Genes: EcHS_A1107 and EcHS_A1108

46. Hydrogenase (Demethylmenaquinone-8: 2 protons) (periplasm) (HYD3pp), EC 1.18.99.1
   H2 [cytosol] + 2-Demethylmenaquinone 8 [cytosol] + 2 H+ [cytosol] → 2-Demethylmenaquinol 8 [cytosol] + 2 H+ [periplasm]
   Genes: (EcHS_A1080 and EcHS_A1081 and EcHS_A1082) or (EcHS_A3174 and EcHS_A3175 and EcHS_A3176 and EcHS_A3177)

47. NADH dehydrogenase (demethylmenaquinone-8 & 3 protons) (periplasm) (NADH18pp), EC 1.6.5.3
   NADH [cytosol] + 2-Demethylmenaquinone 8 [cytosol] + 4 H+ [cytosol] → 2-Demethylmenaquinol 8 [cytosol] + NAD+ [cytosol] + 3 H+ [periplasm]
   Genes: EcHS_A2425 and EcHS_A2426 and EcHS_A2427 and EcHS_A2428 and EcHS_A2429 and EcHS_A2430 and EcHS_A2431 and EcHS_A2432 and EcHS_A2433 and EcHS_A2434 and EcHS_A2435 and EcHS_A2436 and EcHS_A2437

48. NADH dehydrogenase (demethylmenaquinone-8 & 0 protons) (NADH9)
   NADH + 2-Demethylmenaquinone 8 + H+ → 2-Demethylmenaquinol 8 + NAD+  (cytosol)
   Genes: EcHS_A1232

49. NADPH Quinone Reductase (2-Demethylmenaquinone-8) (NADPHQR4)
   NADPH + 2-Demethylmenaquinone 8 + H+ → 2-Demethylmenaquinol 8 + NADP+  (cytosol)
   Genes: EcHS_A3206